Glycosphingolipid metabolism in Homo sapiens
Subsystem of blankName (kaist-sbml/BtaSBML2964), a genome-scale metabolic model of Homo sapiens. It holds 25 reactions and 79 genes.

- glucosylceramide pool + H2O => ceramide pool + glucose in the lysosome. D-Glucosyl-N-acylsphingosine glucohydrolase (EC 3.2.1.45), encoded by GBA1 or SAPCD1.
- dehydroepiandrosterone sulfate + H2O => dehydroepiandrosterone + H+ + sulfate in the cytosol. 3beta-Hydroxyandrost-5-en-17-one 3-sulfate sulfohydrolase (EC 3.1.6.2), encoded by STS.
- H2O + SM pool => ceramide pool + H+ + phosphocholine in the lysosome. Sphingomyelin cholinephosphohydrolase (EC 3.1.4.12), encoded by SMPD3 or SMPD2 or SMPD4 or SMPD1 or ENPP7.
- globoside + H2O => globotriaosylceramide + N-acetylgalactosamine in the lysosome. MAR00808 (EC 3.2.1.52), encoded by HEXB or HEXD or HEXA.
- globotriaosylceramide + H2O => galactose + LacCer pool in the lysosome. MAR00804 (EC 3.2.1.52), encoded by HEXB or HEXD or HEXA.
- GM1 + H2O => galactose + GM2 in the lysosome. MAR00832 (EC 3.2.1.23), encoded by LCT and GLB1L and GLB1 and TMPPE.
- GM2 + GM2A => GM2A-GM2 in the lysosome. MAR00835, encoded by GM2A.
- GM2A-GM2 + H2O => GM2A + GM3 + N-acetylgalactosamine in the lysosome. MAR00836 (EC 3.2.1.52), encoded by HEXB or HEXD or HEXA.
- GM3 + H2O => LacCer pool + N-acetylneuraminate in the lysosome. MAR00826 (EC 3.2.1.18), encoded by NEU2 or NEU3 or NEU4 or NEU1.
- H2O + GM4 => D-galactosyl-N-acylsphingosine + H+ + N-acetylneuraminate in the lysosome. Acylneuraminyl hydrolase (EC 3.2.1.18), encoded by NEU2 or TICRR or NEU3 or NEU4 or NEU1.
- D-galactosyl-N-acylsphingosine + PAPS => H+ + PAP + sulfatide in the lysosome. 3'-Phosphoadenylylsulfate:galactosylceramide 3'-sulfotransferase (EC 2.8.2.11), encoded by GAL3ST1.
- H2O + sulfatide => D-galactosyl-N-acylsphingosine + H+ + sulfate in the lysosome. Sulfatide sulfohydrolase (EC 3.1.6.8), encoded by ARSD or ARSA or ARSL.
- D-galactosyl-N-acylsphingosine + H2O => ceramide pool + glucose in the lysosome. MAR00793 (EC 3.2.1.46), encoded by GALC.
- H2O + psychosine => galactose + sphingosine in the lysosome. MAR00914 (EC 3.2.1.46), encoded by GALC. PMID 8281145.
- PAPS + psychosine <=> H+ + PAP + psychosine sulfate in the cytosol. 3'-Phosphoadenylylsulfate:galactosylsphingosine sulfotransferase (EC 2.8.2.11), encoded by GAL3ST1. PMID 1330860, 1330860, 1330860, 1330860.
- ceramide pool + UDP-galactose => D-galactosyl-N-acylsphingosine + H+ + UDP in the cytosol. UDP-alpha-D-galactose:N-acylsphingosine D-galactosyltransferase (EC 2.4.1.45), encoded by UGT8. PMID 9125199, 423891, 423891, 423891, 9125199, 9125199.
- D-galactosyl-N-acylsphingosine + UDP-galactose => digalactosylceramide + H+ + UDP in the cytosol. MAR00924 (EC 2.4.1.-), encoded by GLT8D1 or B4GALT7 or PIGV or PIGB or POMGNT1 or B4GALT1 or UGGT2 or GALNTL5 or GALNT7 or B4GALT2 or A4GNT or B4GALT6 or PIGZ or GLT8D2 or B4GALT4 or GCNT7 or STT3A or UGGT1 or B4GALNT3 or PIGM or OGT or GBGT1 or B3GNT7 or B4GALT5 or B4GALT3 or B3GALT2 or B3GALNT2 or POGLUT1 or STT3B or B4GALNT2 or MGAT5B or B3GNT2 or B3GALT1 or FUT9 or POFUT3 or QTGAL or B3GNT4 or B3GNT5 or B3GNT8 or B3GNT3 or FUT7 or B4GALNT4 or B3GALT5 or B3GLCT or ALG1L1P or FUT4 or POFUT4 or B3GNT6 or GLT6D1 or MGAT4D or B3GNT9 or ALG1L2. PMID 7930586, 7930586, 7930586.
- ceramide pool + UDP-galactose => D-galactosyl-N-acylsphingosine + H+ + UDP in the Golgi apparatus. UDP-alpha-D-galactose:N-acylsphingosine D-galactosyltransferase (EC 2.4.1.45), encoded by UGT8. PMID 9125199, 423891, 423891, 423891, 9125199, 9125199.
- D-galactosyl-N-acylsphingosine + UDP-galactose => digalactosylceramide + H+ + UDP in the Golgi apparatus. MAR00925 (EC 2.4.1.-), encoded by GLT8D1 or B4GALT7 or PIGV or PIGB or POMGNT1 or B4GALT1 or UGGT2 or GALNTL5 or GALNT7 or B4GALT2 or A4GNT or B4GALT6 or PIGZ or GLT8D2 or B4GALT4 or GCNT7 or STT3A or UGGT1 or B4GALNT3 or PIGM or OGT or GBGT1 or B3GNT7 or B4GALT5 or B4GALT3 or B3GALT2 or B3GALNT2 or POGLUT1 or STT3B or B4GALNT2 or MGAT5B or B3GNT2 or B3GALT1 or FUT9 or POFUT3 or QTGAL or B3GNT4 or B3GNT5 or B3GNT8 or B3GNT3 or FUT7 or B4GALNT4 or B3GALT5 or B3GLCT or ALG1L1P or FUT4 or POFUT4 or B3GNT6 or GLT6D1 or MGAT4D or B3GNT9 or ALG1L2. PMID 7930586, 7930586, 7930586.
- ceramide pool + UDP-galactose => D-galactosyl-N-acylsphingosine + H+ + UDP in the endoplasmic reticulum. UDP-alpha-D-galactose:N-acylsphingosine D-galactosyltransferase (EC 2.4.1.45), encoded by UGT8. PMID 9125199, 423891, 423891, 423891, 9125199, 9125199.
- glucosylceramide pool + UDP-galactose => H+ + LacCer pool + UDP in the cytosol. UDP-alpha-D-galactose:beta-D-glucosyl-(1<->1)-ceramide 4-beta-D-galactosyltransferase (EC 2.4.1.-), encoded by GLT8D1 or B4GALT7 or PIGV or PIGB or POMGNT1 or B4GALT1 or UGGT2 or GALNTL5 or GALNT7 or B4GALT2 or A4GNT or B4GALT6 or PIGZ or GLT8D2 or B4GALT4 or GCNT7 or STT3A or UGGT1 or B4GALNT3 or PIGM or OGT or GBGT1 or B3GNT7 or B4GALT5 or B4GALT3 or B3GALT2 or B3GALNT2 or POGLUT1 or STT3B or B4GALNT2 or MGAT5B or B3GNT2 or B3GALT1 or FUT9 or POFUT3 or QTGAL or B3GNT4 or B3GNT5 or B3GNT8 or B3GNT3 or FUT7 or B4GALNT4 or B3GALT5 or B3GLCT or ALG1L1P or FUT4 or POFUT4 or B3GNT6 or GLT6D1 or MGAT4D or B3GNT9 or ALG1L2. PMID 11172001, 11172001, 11172001.
- UDP-galactose + ceramide pool => H+ + UDP + D-galactosyl-N-acylsphingosine in the extracellular. N-Acylsphingosine Galactosyltransferase (EC 2.4.1.47), no gene assigned. PMID 423891, 9125199.
- UDP-galactose + ceramide pool => H+ + UDP + D-galactosyl-N-acylsphingosine in the nucleus. N-Acylsphingosine Galactosyltransferase (EC 2.4.1.47), no gene assigned. PMID 423891, 9125199.
- PAPS + psychosine => H+ + PAP + psychosine sulfate in the Golgi apparatus. Galactosylceramide Sulfotransferase (EC 2.8.2.11), encoded by GAL3ST1. PMID 1330860.
- PAPS + Galactosyl Glucosyl Ceramide => PAP + lactosylceramide sulfate in the Golgi apparatus. Galactosylceramide Sulfotransferase (EC 2.8.2.11), encoded by GAL3ST1. PMID 1330860.

Genes: GBA1, SAPCD1, ARSD, ARSA, ARSL, GAL3ST1, GALC, STS, SMPD3, SMPD2, SMPD4, SMPD1, ENPP7, HEXB, HEXD, HEXA, NEU2, NEU3, NEU4, NEU1, LCT, GLB1L, GLB1, TMPPE, TICRR, GM2A, UGT8, GLT8D1, B4GALT7, PIGV, PIGB, POMGNT1, B4GALT1, UGGT2, GALNTL5, GALNT7, B4GALT2, A4GNT, B4GALT6, PIGZ, GLT8D2, B4GALT4, GCNT7, STT3A, UGGT1, B4GALNT3, PIGM, OGT, GBGT1, B3GNT7, B4GALT5, B4GALT3, B3GALT2, B3GALNT2, POGLUT1, STT3B, B4GALNT2, MGAT5B, B3GNT2, B3GALT1, FUT9, POFUT3, QTGAL, B3GNT4, B3GNT5, B3GNT8, B3GNT3, FUT7, B4GALNT4, B3GALT5, B3GLCT, ALG1L1P, FUT4, POFUT4, B3GNT6, GLT6D1, MGAT4D, B3GNT9, ALG1L2